One subsystem of blankName (saracardoso/Metabolic_Models), a genome-scale metabolic model of Homo sapiens: 47 reactions and 53 genes.

reaction | equation | compartment | EC | gene rule | PMID
MAR04111 | H+ + oxalosuccinate => AKG + CO2 | cytosol | 1.1.1.42 | IDH1 or IDH2 | 16489927, 9866202 Closed in the default model.
MAR04112 | H+ + oxalosuccinate => AKG + CO2 | mitochondria | 1.1.1.42 | IDH1 or IDH2 | 16489927, 9866202 Closed in the default model.
MAR04209 | AKG + H+ + thiamin-PP => 3-carboxy-1-hydroxypropyl-ThPP + CO2 | mitochondria | 1.2.4.2 | OGDH or DHTKD1 or OGDHL | 10676873, 3207422 Closed in the default model.
MAR06413 | 3-carboxy-1-hydroxypropyl-ThPP + lipoamide => S-succinyldihydrolipoamide + thiamin-PP | mitochondria | 1.2.4.2 | OGDH or DHTKD1 or OGDHL | 10676873 Closed in the default model.
MAR06414 | CoA + S-succinyldihydrolipoamide <=> dihydrolipoamide + succinyl-CoA | mitochondria | 2.3.1.61 | DLST | 8076640, 9620315
MAR03787 | acetoacetate + succinyl-CoA => acetoacetyl-CoA + succinate | mitochondria | 2.8.3.5 | OXCT1 or OXCT2 | 8751852 Closed in the default model.
MAR04147 | CoA + GTP + succinate <=> GDP + Pi + succinyl-CoA | mitochondria | 6.2.1.4 | (SUCLG1 and SUCLG2) or (SUCLA2 and SUCLG1) | 2943604, 3422742, 3956747, 9765291
MAR04152 | ADP + Pi + succinyl-CoA => ATP + CoA + succinate | mitochondria | 6.2.1.5 | (SUCLG1 and SUCLG2) or (SUCLA2 and SUCLG1) | 2943604, 3956747, 9765291 Closed in the default model.
MAR04652 | fumarate + ubiquinol <=> succinate + ubiquinone | mitochondria | 1.3.5.1 | SDHA and SDHB and SDHC and SDHD | 2843227
MAR08743 | FADH2 + fumarate <=> FAD + succinate | mitochondria | 1.3.5.1 | SDHA and SDHB and SDHC and SDHD | -
MAR05297 | AKG + CoA + NAD+ => CO2 + NADH + succinyl-CoA | mitochondria | 1.2.4.2 | DLD and OGDH and DLST | 18004749, 18206986, 3207422
MAR06411 | AKG + H+ + lipoamide => CO2 + S-succinyldihydrolipoamide | mitochondria | 1.2.4.2 | OGDH or DHTKD1 or OGDHL | 10676873
MAR04113 | H+ + oxalosuccinate => AKG + CO2 | peroxisome | 1.1.1.42 | IDH1 or IDH2 | 16489927, 9866202 Closed in the default model.
MAR04149 | ATP + citrate + CoA => acetyl-CoA + ADP + OAA + Pi | cytosol | 2.3.3.8 | ACLY | 1371749, 7417478
MAR04139 | H+ + NADH + OAA => malate + NAD+ | cytosol | 1.1.1.37 | MDH1 or MDH1B | 6625603, 7305925 Closed in the default model.
MAR04408 | fumarate + H2O <=> malate | cytosol | 4.2.1.2 | FH | 7287666
MAR04410 | fumarate + H2O <=> malate | mitochondria | 4.2.1.2 | FH | 7287666
MAR04141 | H+ + NADH + OAA <=> malate + NAD+ | mitochondria | 1.1.1.37 | MDH2 | 6625603, 7305925
MAR04454 | citrate <=> isocitrate | cytosol | 4.2.1.3 | ACO1 or IREB2 | 15263083, 16511074
MAR00710 | isocitrate + NADP+ => AKG + CO2 + NADPH | cytosol | 1.1.1.42 | IDH1 or IDH2 | 10521434, 15173171 Closed in the default model.
MAR04458 | cis-aconitate + H2O => citrate | mitochondria | 4.2.1.3 | ACO2 or ACO1 | 15263083, 16511074 Closed in the default model.
MAR04145 | citrate + CoA + H+ <=> acetyl-CoA + H2O + OAA | mitochondria | 2.3.3.1, 2.3.3.3 | CS | 12549038
MAR04456 | citrate => isocitrate | mitochondria | 4.2.1.3 | ACO2 or ACO1 | 15263083, 16511074 Closed in the default model.
MAR03957 | isocitrate + NAD+ => AKG + CO2 + NADH | mitochondria | 1.1.1.41 | IDH3G or IDH3B or IDH3A | - Closed in the default model.
MAR03958 | isocitrate + NADP+ => AKG + CO2 + NADPH | mitochondria | 1.1.1.42 | IDH1 or IDH2 | - Closed in the default model.
MAR05294 | citrate => acetate + OAA | mitochondria | 4.1.-.- | CLYBL | 11741334
MAR04465 | H+ + hydroxypyruvate + NADPH => glycerate + NADP+ | cytosol | 1.1.1.79, 1.1.1.81 | GRHPR | 2689175, 4835376, 8120891, 9463747
MAR08781 | ATP + glycerate => 2-phospho-D-glycerate + ADP + H+ | cytosol | - | - | - Closed in the default model.
MAR04585 | H+ + NADPH + oxalosuccinate => isocitrate + NADP+ | cytosol | 1.1.1.42 | IDH1 or IDH2 | 10521434, 16489927, 9866202 Closed in the default model.
MAR04586 | H+ + NADPH + oxalosuccinate => isocitrate + NADP+ | mitochondria | 1.1.1.42 | IDH1 or IDH2 | 10521434, 16489927, 9866202 Closed in the default model.
MAR04587 | H+ + NADPH + oxalosuccinate => isocitrate + NADP+ | peroxisome | 1.1.1.42 | IDH1 or IDH2 | 10521434, 16489927, 9866202 Closed in the default model.
MAR04588 | H+ + NADH + oxalosuccinate => isocitrate + NAD+ | mitochondria | 1.1.1.42 | IDH1 or IDH2 | 10521434, 16489927, 18484410, 9866202 Closed in the default model.
MAR04589 | cis-aconitate + H2O => isocitrate | mitochondria | 4.2.1.3 | ACO2 or ACO1 | 15263083, 16511074 Closed in the default model.
MAR07706 | glycolate + O2 => glyoxalate + H2O2 | peroxisome | 1.1.3.15 | HAO1 or HAO2 | - Closed in the default model.
MAR07704 | glyoxalate + H2O + O2 => H+ + H2O2 + oxalate | peroxisome | 1.1.3.15 | HAO1 or HAO2 | - Closed in the default model.
MAR08772 | ATP + D-xylulose => ADP + D-xylulose-1-phosphate + H+ | cytosol | 2.7.1.3 | KHK | - Closed in the default model.
MAR08773 | D-xylulose-1-phosphate => DHAP + glycolaldehyde | cytosol | 4.1.2.13 | ALDOC or ALDOB or ALDOA or LOC112694756 | - Closed in the default model.
MAR08775 | glycolaldehyde + H2O + NAD+ => glycolate + 2 H+ + NADH | cytosol | 1.2.1.4, 1.2.1.5 | ALDH3B1 or ALDH3A2 or ALDH3A1 or ALDH3B2 or ALDH9A1 or ALDH7A1 or ALDH1A3 | - Closed in the default model.
MAR08774 | H+ + hydroxypyruvate => CO2 + glycolaldehyde | cytosol | - | - | - Closed in the default model.
MAR08777 | H+ + hydroxypyruvate => CO2 + glycolaldehyde | mitochondria | - | - | - Closed in the default model.
MAR08778 | glycolaldehyde + H2O + NAD+ => glycolate + 2 H+ + NADH | mitochondria | 1.2.1.3 | ALDH3A2 or ALDH2 or ALDH1B1 or ALDH9A1 or ALDH7A1 | - Closed in the default model.
MAR08779 | glyoxalate + H+ + NADPH => glycolate + NADP+ | mitochondria | - | GRHPR | -
MAR08780 | glyoxalate + H2O + NAD+ => 2 H+ + NADH + oxalate | cytosol | 1.1.1.27 | LDHB or UEVLD or LDHC or LDHAL6A or LDHD or LDHAL6B | -
MAR08782 | H+ + hydroxypyruvate + NADH => glycerate + NAD+ | cytosol | 1.1.1.79, 1.1.1.81 | GRHPR | -
Hydroxypyruvate Reductase (NADH) | 3 H+ + 2 hydroxypyruvate + NADH => NAD+ + 2 (S)-Glycerate | cytosol | 1.1.1.27 | (LDHB and LDHA) or LDHB or LDHA or LDHC or LDHAL6A or LDHD or LDHAL6B | 14635115, 5635456
Malate Dehydrogenase, Peroxisomal | NAD+ + malate <=> H+ + NADH + OAA | peroxisome | - | - | 17173541
Citrate Lyase | citrate => acetate + OAA | cytosol | 4.1.3.6 | CLYBL | 11741334

Genes: IDH1, IDH2, OXCT1, OXCT2, IDH3G, IDH3B, IDH3A, MDH1, MDH1B, MDH2, CS, SUCLG1, SUCLG2, SUCLA2, ACLY, OGDH, DHTKD1, OGDHL, FH, ACO1, IREB2, ACO2, GRHPR, SDHA, SDHB, SDHC, SDHD, CLYBL, DLD, DLST, HAO1, HAO2, KHK, ALDOC, ALDOB, ALDOA, LOC112694756, ALDH3B1, ALDH3A2, ALDH3A1, ALDH3B2, ALDH9A1, ALDH7A1, ALDH1A3, ALDH2, ALDH1B1, LDHB, UEVLD, LDHC, LDHAL6A, LDHD, LDHAL6B, LDHA

Subsystem: Tricarboxylic acid cycle and glyoxylate/dicarboxylate metabolism